# Nucleotide excision repair - Vibrio cholerae O1 El Tor FJ147
KEGG pathway vcf03420
Organism: Vibrio cholerae O1 El Tor FJ147 (Prokaryotes > Bacteria > other Gammaproteobacteria > Vibrio)
Derived from the reference map by orthology, which does not show that the pathway is active here.
Class: Genetic Information Processing > Replication and repair

[Genes]
- IR04_14590: transcription-repair coupling factor [K03723; EC 5.6.2.4]
- IR04_06940: excinuclease ABC subunit A [K03701]
- IR04_10430: excinuclease ABC subunit B [K03702]
- uvrC (IR04_11385): excinuclease ABC subunit C [K03703]
- uvrD (IR04_05890): DNA-dependent helicase II [K03657; EC 5.6.2.4]
- IR04_05455: DNA polymerase I [K02335; EC 2.7.7.7]
- ligA (IR04_10195): NAD-dependent DNA ligase LigA [K01972; EC 6.5.1.2]
